One subsystem of Path2Models BMID000000142814, a genome-scale metabolic model of Escherichia coli APEC O78: 2 reactions and 1 gene.
The model assigns no subsystems; reactions are grouped by the KEGG pathway of their KEGG reaction, so a group may be only a fragment of its pathway. Arrows are two-way because the pipeline did not curate directions.

- alpha-linolenate + 1-acylglycerophosphocholine <-> a 1,2-diacyl-sn-glycero-3-phosphocholine + H2O in the intracellular. R07859 (EC 3.1.1.4), encoded by APECO78_22935.
- 2-acylglycerophosphocholine + alpha-linolenate <-> a 1,2-diacyl-sn-glycero-3-phosphocholine + H2O in the intracellular. R07860 (EC 3.1.1.32), encoded by APECO78_22935.

Subsystem: alpha-Linolenic acid metabolism